# Terpenoid backbone biosynthesis - Chlamydia trachomatis RC-F(s)/852
KEGG pathway cthf00900
Organism: Chlamydia trachomatis RC-F(s)/852 (Prokaryotes > Bacteria > Chlamydiota > Chlamydia)
The steps and any description are KEGG's general ones. This genome's genes are matched to them by orthology.
Class: Metabolism > Metabolism of terpenoids and polyketides

[C5 isoprenoid biosynthesis, non-mevalonate pathway (module M00096, partly present)]
Step 1: D-Glyceraldehyde 3-phosphate + Pyruvate <=> 1-Deoxy-D-xylulose 5-phosphate. Pyruvate + D-Glyceraldehyde 3-phosphate <=> 1-Deoxy-D-xylulose 5-phosphate + CO2 (R05636, EC 2.2.1.7). Catalysed by 1-deoxy-D-xylulose-5-phosphate synthase: CTRC852_01760.
Step 2: 1-Deoxy-D-xylulose 5-phosphate => 2-C-Methyl-D-erythritol 4-phosphate. 2-C-Methyl-D-erythritol 4-phosphate + NADP+ <=> 1-Deoxy-D-xylulose 5-phosphate + NADPH + H+ (R05688, EC 1.1.1.267). Catalysed by 1-deoxy-D-xylulose-5-phosphate reductoisomerase: CTRC852_00380.
Step 3: 2-C-Methyl-D-erythritol 4-phosphate => 4-(Cytidine 5'-diphospho)-2-C-methyl-D-erythritol. 2-C-Methyl-D-erythritol 4-phosphate + CTP <=> 4-(Cytidine 5'-diphospho)-2-C-methyl-D-erythritol + Diphosphate (R05633, EC 2.7.7.60). Catalysed by 2-C-methyl-D-erythritol 4-phosphate cytidylyltransferase: ispD (CTRC852_02480).
Step 4: 4-(Cytidine 5'-diphospho)-2-C-methyl-D-erythritol => 2-Phospho-4-(cytidine 5'-diphospho)-2-C-methyl-D-erythritol. 4-(Cytidine 5'-diphospho)-2-C-methyl-D-erythritol + ATP <=> 2-Phospho-4-(cytidine 5'-diphospho)-2-C-methyl-D-erythritol + ADP (R05634, EC 2.7.1.148). Catalysed by 4-diphosphocytidyl-2-C-methyl-D-erythritol kinase: CTRC852_04500.
Step 5: 2-Phospho-4-(cytidine 5'-diphospho)-2-C-methyl-D-erythritol => 2-C-Methyl-D-erythritol 2,4-cyclodiphosphate. 2-Phospho-4-(cytidine 5'-diphospho)-2-C-methyl-D-erythritol <=> 2-C-Methyl-D-erythritol 2,4-cyclodiphosphate + CMP (R05637, EC 4.6.1.12). Catalysed by 2-C-methyl-D-erythritol 2,4-cyclodiphosphate synthase: ispF (CTRC852_02315).
Step 6: 2-C-Methyl-D-erythritol 2,4-cyclodiphosphate => 1-Hydroxy-2-methyl-2-butenyl 4-diphosphate. 2-C-Methyl-D-erythritol 2,4-cyclodiphosphate + 2 Reduced ferredoxin <=> 1-Hydroxy-2-methyl-2-butenyl 4-diphosphate + H2O + 2 Oxidized ferredoxin (R08689, EC 1.17.7.1). Catalysed by (E)-4-hydroxy-3-methylbut-2-enyl-diphosphate synthase: CTRC852_00305. Alternatively: 1-Hydroxy-2-methyl-2-butenyl 4-diphosphate + H2O + Oxidized flavodoxin <=> 2-C-Methyl-D-erythritol 2,4-cyclodiphosphate + Reduced flavodoxin (R10859, EC 1.17.7.3). Catalysed by (E)-4-hydroxy-3-methylbut-2-enyl-diphosphate synthase: CTRC852_00305.
Step 7: 1-Hydroxy-2-methyl-2-butenyl 4-diphosphate => Isopentenyl diphosphate. 1-Hydroxy-2-methyl-2-butenyl 4-diphosphate + 2 Reduced ferredoxin + 2 H+ <=> Isopentenyl diphosphate + 2 Oxidized ferredoxin + H2O (R05884, EC 1.17.7.4). Catalysed by 4-hydroxy-3-methylbut-2-en-1-yl diphosphate reductase: ispH (CTRC852_04815).
Step 8: Isopentenyl diphosphate <=> Dimethylallyl diphosphate. Reaction R01123. No gene is listed for this step.

[C10-C20 isoprenoid biosynthesis, bacteria (module M00364, partly present)]
Step 1: Dimethylallyl diphosphate + Isopentenyl diphosphate => Geranyl diphosphate. Dimethylallyl diphosphate + Isopentenyl diphosphate <=> Diphosphate + Geranyl diphosphate (R01658, EC 2.5.1.1). Catalysed by geranylgeranyl diphosphate synthase, type II: CTRC852_03370.
Step 2: Geranyl diphosphate + Isopentenyl diphosphate => trans,trans-Farnesyl diphosphate. Geranyl diphosphate + Isopentenyl diphosphate <=> Diphosphate + trans,trans-Farnesyl diphosphate (R02003, EC 2.5.1.10). Catalysed by geranylgeranyl diphosphate synthase, type II: CTRC852_03370.
Step 3: trans,trans-Farnesyl diphosphate + Isopentenyl diphosphate => Geranylgeranyl diphosphate. trans,trans-Farnesyl diphosphate + Isopentenyl diphosphate <=> Diphosphate + Geranylgeranyl diphosphate (R02061, EC 2.5.1.29). Catalysed by geranylgeranyl diphosphate synthase, type II: CTRC852_03370.

[Further reactions]
  trans-Anhydromevalonate 5-phosphate => Isopentenyl phosphate. trans-Anhydromevalonate 5-phosphate <=> Isopentenyl phosphate + CO2 (R12895, EC 4.1.1.126). Catalysed by flavin prenyltransferase: CTRC852_01170.
  1-Hydroxy-2-methyl-2-butenyl 4-diphosphate => Dimethylallyl diphosphate. Dimethylallyl diphosphate + 2 Oxidized ferredoxin + H2O <=> 1-Hydroxy-2-methyl-2-butenyl 4-diphosphate + 2 Reduced ferredoxin + 2 H+ (R08210, EC 1.17.7.4). Catalysed by 4-hydroxy-3-methylbut-2-en-1-yl diphosphate reductase: ispH.
  trans,trans-Farnesyl diphosphate => di-trans,poly-cis-Undecaprenyl diphosphate. trans,trans-Farnesyl diphosphate + 8 Isopentenyl diphosphate <=> di-trans,poly-cis-Undecaprenyl diphosphate + 8 Diphosphate (R06447, EC 2.5.1.31). Catalysed by undecaprenyl diphosphate synthase: CTRC852_02415.
